One subsystem of Path2Models BMID000000142027, a genome-scale metabolic model of Marinitoga piezophila (strain DSM 14283 / JCM 11233 / KA3): 15 reactions and 19 genes.
The model assigns no subsystems; reactions are grouped by the KEGG pathway of their KEGG reaction, so a group may be only a fragment of its pathway. Arrows are two-way because the pipeline did not curate directions.

- beta-D-fructofuranose 6-phosphate(2-) ⇌ alpha-D-glucose 6-phosphate(2-) in the intracellular. alpha-D-Glucose 6-phosphate ketol-isomerase (EC 5.3.1.9), encoded by Marpi_0059 or MetaCyc_GI5V_59_MONOMER. KEGG R02740.
- H(+) + alpha-D-glucose 6-phosphate(2-) + ADP ⇌ ATP + alpha-D-glucose in the intracellular. ATP:alpha-D-glucose 6-phosphotransferase (EC 2.7.1.1, 2.7.1.2), encoded by Marpi_1273. KEGG R01786.
- sucrose + H2O ⇌ beta-D-fructofuranose + alpha-D-glucose in the intracellular. sucrose alpha-glucohydrolase (EC 3.2.1.20, 3.2.1.21, 3.2.1.22, 3.2.1.26, 3.2.1.48), encoded by Marpi_1155 or Marpi_1784. KEGG R00802, R06088.
- maltose + H2O ⇌ 2 alpha-D-glucose in the intracellular. maltose glucohydrolase (EC 3.2.1.20), encoded by Marpi_1155 or Marpi_1784. KEGG R00028, R06084.
- H2O + alpha-D-glucose 6-phosphate(2-) ⇌ phosphate + alpha-D-glucose in the intracellular. alpha-D-Glucose 6-phosphate phosphohydrolase (EC 3.1.3.9), encoded by Marpi_1273. KEGG R01788.
- sucrose + phosphate ⇌ beta-D-fructofuranose + alpha-D-glucose 1-phosphate(2-) in the intracellular. sucrose:phosphate alpha-D-glucosyltransferase (EC 2.4.1.7), encoded by Marpi_0837. KEGG R00803, R06034.
- H(+) + ATP + alpha-D-glucose 1-phosphate(2-) ⇌ diphosphate(3-) + ADP-D-glucose in the intracellular. ATP:alpha-D-glucose-1-phosphate adenylyltransferase (EC 2.7.7.27), encoded by Marpi_0507 or Marpi_0508 or MetaCyc_GI5V_507_MONOMER or MetaCyc_GI5V_508_MONOMER. KEGG R00948.
- linear maltodextrin + ADP ⇌ ADP-D-glucose + linear maltodextrin in the intracellular. ADP-glucose:1,4-alpha-D-glucan 4-alpha-D-glucosyltransferase (EC 2.4.1.21), encoded by Marpi_1479. KEGG R02421, R06049.
- linear maltodextrin ⇌ starch in the intracellular. 1,4-alpha-D-Glucan:1,4-alpha-D-glucan 6-alpha-D-(1,4-alpha-D-glucano)-transferase (EC 2.4.1.18), encoded by Marpi_0674. KEGG R02110, R06186.
- starch ⇌ starch + H2O in the intracellular. 1,4-alpha-D-Glucan glucanohydrolase (EC 3.2.1.1), encoded by Marpi_0543. KEGG R02108, R06209.
- linear maltodextrin + alpha-D-glucose 1-phosphate(2-) ⇌ starch + phosphate in the intracellular. 1,4-alpha-D-Glucan:orthophosphate alpha-D-glucosyltransferase (EC 2.4.1.1), encoded by Marpi_0130. KEGG R02111, R06185.
- alpha,alpha-trehalose ⇌ starch in the intracellular. R09995, encoded by Marpi_0713. KEGG R09995.
- maltose ⇌ D-glucopyranose + linear maltodextrin in the intracellular. 1,4-alpha-D-Glucan:1,4-alpha-D-glucan 4-alpha-D-glycosyltransferase (EC 2.4.1.25), encoded by Marpi_1155 or Marpi_1784. KEGG R05196, R06069.
- alpha-D-glucose 6-phosphate(2-) ⇌ alpha-D-glucose 1-phosphate(2-) in the intracellular. alpha-D-Glucose 1-phosphate 1,6-phosphomutase (EC 5.4.2.10, 5.4.2.2, 5.4.2.5, 5.4.2.6, 5.4.2.8), encoded by MetaCyc_GI5V_576_MONOMER. KEGG R00959.
- H2O + Cellulose ⇌ cellobiose + Cellulose in the intracellular. 1,4-(1,3;1,4)-beta-D-Glucan 4-glucanohydrolase (EC 3.2.1.4, 3.2.1.91), encoded by Marpi_1852 or Marpi_1853 or Marpi_1854. KEGG R02886.

Genes: Marpi_0059, MetaCyc_GI5V_59_MONOMER, Marpi_1273, Marpi_1155, Marpi_1784, Marpi_1852, Marpi_1853, Marpi_1854, Marpi_0507, Marpi_0508, MetaCyc_GI5V_507_MONOMER, MetaCyc_GI5V_508_MONOMER, Marpi_0674, Marpi_0543, Marpi_0130, Marpi_1479, Marpi_0837, Marpi_0713, MetaCyc_GI5V_576_MONOMER

Subsystem: Starch and sucrose metabolism